TFA model of The Consensus Genome-Scale Metabolic Model of Yeast (SchubertP/DeleteriousGenes): Vitamin b6 metabolism
Organism: Saccharomyces cerevisiae S288C
14 reactions and 9 genes.

reaction | equation | compartment | EC | gene rule | PMID
4HTHRS: 4-hydroxy-L-threonine synthase | 4-(phosphonooxy)-L-threonine + H2O => 4-hydroxy-L-threonine + phosphate + flux forward coupling for R_4HTHRS | cytoplasm | 4.2.3.1 | THR4 [YCR053W] | 8082795
HYPOE: pyridoxamine phosphatase | H2O + pyridoxamine 5'-phosphate => phosphate + pyridoxamine + flux forward coupling for R_HYPOE | cytoplasm | 3.1.3.74 | - | -
PYDAMK: pyridoxamine kinase | ATP + pyridoxamine => ADP + H+ + pyridoxamine 5'-phosphate + flux forward coupling for R_PYDAMK | cytoplasm | 2.7.1.35 | BUD17 [YNR027W] | -
PYAM5PO: pyridoxamine 5'-phosphate oxidase | H2O + oxygen + pyridoxamine 5'-phosphate => ammonium + hydrogen peroxide + pyridoxal 5'-phosphate + flux forward coupling for R_PYAM5PO | cytoplasm | 1.4.3.5 | PDX3 [YBR035C] | -
r_4211: D-ribose 5-phosphate,D-glyceraldehyde 3-phosphate pyridoxal 5-phosphate-lyase (glutamine-hydrolyzing) | glyceraldehyde 3-phosphate + L-glutamine + aldehydo-D-ribose 5-phosphate <=> H+ + 3 H2O + L-glutamate + phosphate + pyridoxal 5'-phosphate | cytoplasm | 3.5.1.2, 4.3.3.6 | SNO3 [YFL060C] or SNO2 [YNL334C] | -
PYDXS_REV: D-ribulose 5-phosphate,D-glyceraldehyde 3-phosphate pyridoxal 5-phosphate-lyase (rev) | H+ + 3 H2O + L-glutamate + phosphate + pyridoxal 5'-phosphate => D-ribulose 5-phosphate + glyceraldehyde 3-phosphate + L-glutamine + flux reverse coupling for R_PYDXS | cytoplasm | 3.5.1.2, 4.3.3.6 | (SNZ3 [YFL059W] and SNO3 [YFL060C]) or (SNZ2 [YNL333W] and SNO2 [YNL334C]) | - Closed in the default model.
PYDXS: D-ribulose 5-phosphate,D-glyceraldehyde 3-phosphate pyridoxal 5-phosphate-lyase | D-ribulose 5-phosphate + glyceraldehyde 3-phosphate + L-glutamine => H+ + 3 H2O + L-glutamate + phosphate + pyridoxal 5'-phosphate + flux forward coupling for R_PYDXS | cytoplasm | 3.5.1.2, 4.3.3.6 | (SNZ3 [YFL059W] and SNO3 [YFL060C]) or (SNZ2 [YNL333W] and SNO2 [YNL334C]) | -
PDX5POi: pyridoxine 5'-phosphate oxidase | oxygen + pyridoxine 5'-phosphate => hydrogen peroxide + pyridoxal 5'-phosphate + flux forward coupling for R_PDX5POi | cytoplasm | 1.4.3.5 | PDX3 [YBR035C] | -
PYDXK: pyridoxal kinase | ATP + pyridoxal => ADP + H+ + pyridoxal 5'-phosphate + flux forward coupling for R_PYDXK | cytoplasm | 2.7.1.35 | BUD17 [YNR027W] | -
PYDXNK: pyridoxine kinase | ATP + pyridoxine => ADP + H+ + pyridoxine 5'-phosphate + flux forward coupling for R_PYDXNK | cytoplasm | 2.7.1.35 | BUD16 [YEL029C] | -
PYDXNO: pyridoxine oxidase | oxygen + pyridoxine => hydrogen peroxide + pyridoxal + flux forward coupling for R_PYDXNO | cytoplasm | 1.4.3.5 | PDX3 [YBR035C] | -
PYDXO: pyridoxal oxidase | ammonium + 2 H2O + 0.5 oxygen + pyridoxal => 2 hydrogen peroxide + pyridoxamine + flux forward coupling for R_PYDXO | cytoplasm | 1.4.3.5 | PDX3 [YBR035C] | -
PYDXOR_REV: Pyridoxine:NADP+ 4-oxidoreductase (rev) | H+ + NADPH + pyridoxal => NADP(+) + pyridoxine + flux reverse coupling for R_PYDXOR | cytoplasm | 1.1.1.65 | YPR127W | -
PYDXOR: Pyridoxine:NADP+ 4-oxidoreductase | NADP(+) + pyridoxine => H+ + NADPH + pyridoxal + flux forward coupling for R_PYDXOR | cytoplasm | 1.1.1.65 | YPR127W | -

Genes: THR4, PDX3, BUD17, BUD16, YPR127W, SNZ3, SNO3, SNZ2, SNO2